AGORA2 Staphylococcus aureus subsp aureus CIGC128: Pentose and glucuronate interconversions
Organism: Staphylococcus aureus subsp aureus CIGC128
3 reactions and 3 genes.

- L-arabinitol + NADP+ ⇌ L-arabinose + H+ + NADPH in the cytosol. L-arabinitol:NADP oxidoreductase (EC 1.1.1.21), encoded by DH56_RS10060 or DH56_RS15415.
- L-Ribulose 5-phosphate ⇌ L-Xylulose 5-phosphate in the cytosol. L-ribulose-5-phosphate 3-epimerase (EC 5.1.3.22, 5.-.-.-), encoded by 931459.3.1638_38.peg.
- H2O + 2 NAD+ + UDPglucose ⇌ 3 H+ + 2 NADH + UDP-D-glucuronate in the cytosol. UDPglucoseNAD+ oxidoreductase (EC 1.1.1.22), no gene assigned.

Genes: DH56_RS10060, DH56_RS15415, 931459.3.1638_38.peg